Pathway: Microbial metabolism in diverse environments - Mammaliicoccus sciuri (part 1 of 2)
KEGG pathway sscu01120
Organism: Mammaliicoccus sciuri (Prokaryotes > Bacteria > Bacilli > Mammaliicoccus)
Projected from a reference pathway through KEGG orthologs, so not all of it need apply to this organism.
Class: Pathway map

[Pentose phosphate pathway (Pentose phosphate cycle) (module M00004, complete in this genome)]
(1) beta-D-Glucose 6-phosphate <=> D-Glucono-1,5-lactone 6-phosphate. beta-D-Glucose 6-phosphate + NADP+ <=> D-Glucono-1,5-lactone 6-phosphate + NADPH + H+ (R02736, EC 1.1.1.363, 1.1.1.49). Catalysed by glucose-6-phosphate 1-dehydrogenase: CEP64_05795. Alternatively: beta-D-Glucose 6-phosphate + NAD+ <=> D-Glucono-1,5-lactone 6-phosphate + NADH + H+ (R10907, EC 1.1.1.363). Catalysed by glucose-6-phosphate 1-dehydrogenase: CEP64_05795.
(2) D-Glucono-1,5-lactone 6-phosphate <=> 6-Phospho-D-gluconate. D-Glucono-1,5-lactone 6-phosphate + H2O <=> 6-Phospho-D-gluconate (R02035, EC 3.1.1.31). Catalysed by 6-phosphogluconolactonase: CEP64_03355.
(3) 6-Phospho-D-gluconate <=> D-Ribulose 5-phosphate. 6-Phospho-D-gluconate + NADP+ <=> D-Ribulose 5-phosphate + CO2 + NADPH + H+ (R01528, EC 1.1.1.44). Catalysed by 6-phosphogluconate dehydrogenase: CEP64_05785. Alternatively: 6-Phospho-D-gluconate + NAD+ <=> D-Ribulose 5-phosphate + CO2 + NADH + H+ (R10221, EC 1.1.1.343). Catalysed by 6-phosphogluconate dehydrogenase: CEP64_05785.
(4) D-Ribulose 5-phosphate <=> D-Xylulose 5-phosphate (R01529, EC 5.1.3.1). Catalysed by ribulose-phosphate 3-epimerase: CEP64_07420.
(5) From the product of step 3: D-Ribulose 5-phosphate <=> D-Ribose 5-phosphate. D-Ribose 5-phosphate <=> D-Ribulose 5-phosphate (R01056, EC 5.3.1.6). Catalysed by ribose 5-phosphate isomerase A: CEP64_10710; ribose 5-phosphate isomerase B: rpiB (CEP64_02805).
(6) D-Ribose 5-phosphate + D-Xylulose 5-phosphate <=> Sedoheptulose 7-phosphate + D-Glyceraldehyde 3-phosphate. Sedoheptulose 7-phosphate + D-Glyceraldehyde 3-phosphate <=> D-Ribose 5-phosphate + D-Xylulose 5-phosphate (R01641, EC 2.2.1.1). Catalysed by transketolase: tkt (CEP64_06655).
(7) Sedoheptulose 7-phosphate + D-Glyceraldehyde 3-phosphate <=> D-Erythrose 4-phosphate + D-Fructose 6-phosphate (R08575, EC 2.2.1.2). Catalysed by transaldolase: CEP64_04305.
(8) D-Erythrose 4-phosphate + D-Xylulose 5-phosphate <=> D-Fructose 6-phosphate + D-Glyceraldehyde 3-phosphate. D-Fructose 6-phosphate + D-Glyceraldehyde 3-phosphate <=> D-Erythrose 4-phosphate + D-Xylulose 5-phosphate (R01067, EC 2.2.1.1). Catalysed by transketolase: tkt.
(9) D-Fructose 6-phosphate <=> alpha-D-Glucose 6-phosphate. alpha-D-Glucose 6-phosphate <=> D-Fructose 6-phosphate (R13199, EC 5.3.1.9). Catalysed by glucose-6-phosphate isomerase: CEP64_08875.
(10) alpha-D-Glucose 6-phosphate <=> beta-D-Glucose 6-phosphate (R02739, EC 5.3.1.9). Catalysed by glucose-6-phosphate isomerase: CEP64_08875.

[Formaldehyde assimilation, ribulose monophosphate pathway (module M00345, complete in this genome)]
(1) D-Ribulose 5-phosphate + Formaldehyde <=> D-arabino-Hex-3-ulose 6-phosphate (R05338, EC 4.1.2.43). Catalysed by 3-hexulose-6-phosphate synthase: hxlA (CEP64_01020).
(2) D-arabino-Hex-3-ulose 6-phosphate <=> D-Fructose 6-phosphate (R05339, EC 5.3.1.27). Catalysed by 6-phospho-3-hexuloisomerase: hxlB (CEP64_01025).
(3) D-Fructose 6-phosphate <=> D-Fructose 1,6-bisphosphate. ATP + D-Fructose 6-phosphate <=> ADP + D-Fructose 1,6-bisphosphate (R00756, EC 2.7.1.11). Catalysed by 6-phosphofructokinase 1: pfkA (CEP64_04810).
(4) D-Fructose 1,6-bisphosphate <=> D-Glyceraldehyde 3-phosphate. D-Fructose 1,6-bisphosphate <=> Glycerone phosphate + D-Glyceraldehyde 3-phosphate (R01068, EC 4.1.2.13). Catalysed by fructose-bisphosphate aldolase, class I: CEP64_00395; fructose-bisphosphate aldolase, class II: CEP64_01140, fba (CEP64_02750).

[Assimilatory sulfate reduction, sulfate => H2S (module M00176, complete in this genome)]
(1) Sulfate <=> Adenylyl sulfate. ATP + Sulfate <=> Diphosphate + Adenylyl sulfate (R00529, EC 2.7.7.4). Catalysed by sulfate adenylyltransferase: sat (CEP64_00345).
(2) Adenylyl sulfate <=> 3'-Phosphoadenylyl sulfate. ATP + Adenylyl sulfate <=> ADP + 3'-Phosphoadenylyl sulfate (R00509, EC 2.7.1.25). Catalysed by adenylylsulfate kinase: cysC (CEP64_00350).
(3) 3'-Phosphoadenylyl sulfate <=> Sulfite. Thioredoxin + 3'-Phosphoadenylyl sulfate <=> Thioredoxin disulfide + Sulfite + Adenosine 3',5'-bisphosphate (R02021, EC 1.8.4.8). Catalysed by phosphoadenosine phosphosulfate reductase: CEP64_00310.
(4) Sulfite <=> Hydrogen sulfide. Hydrogen sulfide + 3 NADP+ + 3 H2O <=> Sulfite + 3 NADPH + 3 H+ (R00858, EC 1.8.1.2). Catalysed by sulfite reductase (NADPH) flavoprotein alpha-component: CEP64_00315; sulfite reductase (NADPH) hemoprotein beta-component: CEP64_00320.

[Phosphate acetyltransferase-acetate kinase pathway, acetyl-CoA => acetate (module M00579, complete in this genome)]
(1) Acetyl-CoA <=> Acetyl phosphate. Acetyl-CoA + Orthophosphate <=> CoA + Acetyl phosphate (R00230, EC 2.3.1.8). Catalysed by phosphate acetyltransferase: pta (CEP64_11330).
(2) Acetyl phosphate <=> Acetate. ATP + Acetate <=> ADP + Acetyl phosphate (R00315, EC 2.7.2.1). Catalysed by acetate kinase: CEP64_04735.

[Reductive pentose phosphate cycle (Calvin cycle) (module M00165, partly present)]
(1) CO2 + D-Ribulose 1,5-bisphosphate <=> 3-Phospho-D-glycerate. Reaction R00024. No gene is listed for this step.
(2) 3-Phospho-D-glycerate <=> 3-Phospho-D-glyceroyl phosphate. ATP + 3-Phospho-D-glycerate <=> ADP + 3-Phospho-D-glyceroyl phosphate (R01512, EC 2.7.2.3). Catalysed by phosphoglycerate kinase: pgk (CEP64_09540).
(3) 3-Phospho-D-glyceroyl phosphate <=> D-Glyceraldehyde 3-phosphate. D-Glyceraldehyde 3-phosphate + Orthophosphate + NAD+ <=> 3-Phospho-D-glyceroyl phosphate + NADH + H+ (R01061, EC 1.2.1.12, 1.2.1.59). Catalysed by glyceraldehyde 3-phosphate dehydrogenase (phosphorylating): gap (CEP64_09545); glyceraldehyde-3-phosphate dehydrogenase (NAD(P)+) (phosphorylating): CEP64_04865. Alternatively: D-Glyceraldehyde 3-phosphate + Orthophosphate + NADP+ <=> 3-Phospho-D-glyceroyl phosphate + NADPH + H+ (R01063, EC 1.2.1.59). Catalysed by glyceraldehyde-3-phosphate dehydrogenase (NAD(P)+) (phosphorylating): CEP64_04865.
(4) D-Glyceraldehyde 3-phosphate <=> Glycerone phosphate (R01015, EC 5.3.1.1). Catalysed by triosephosphate isomerase (TIM): CEP64_09535.
(5) D-Glyceraldehyde 3-phosphate + Glycerone phosphate <=> D-Fructose 1,6-bisphosphate. Reaction R01068 (CEP64_00395, CEP64_01140, fba), as in step 4 of module M00345.
(6) D-Fructose 1,6-bisphosphate <=> D-Fructose 6-phosphate. D-Fructose 1,6-bisphosphate + H2O <=> D-Fructose 6-phosphate + Orthophosphate (R00762, EC 3.1.3.11). Catalysed by fructose-1,6-bisphosphatase III: CEP64_00925.
(7) D-Fructose 6-phosphate + D-Glyceraldehyde 3-phosphate <=> D-Erythrose 4-phosphate + D-Xylulose 5-phosphate. Reaction R01067 (tkt), as in step 8 of module M00004.
(8) D-Erythrose 4-phosphate + Glycerone phosphate <=> Sedoheptulose 1,7-bisphosphate. Sedoheptulose 1,7-bisphosphate <=> Glycerone phosphate + D-Erythrose 4-phosphate (R01829, EC 4.1.2.13). Catalysed by fructose-bisphosphate aldolase, class I: CEP64_00395; fructose-bisphosphate aldolase, class II: CEP64_01140, fba.
(9) From the product of step 7: D-Erythrose 4-phosphate + D-Fructose 6-phosphate <=> Sedoheptulose 7-phosphate + D-Glyceraldehyde 3-phosphate. Reaction R08575 (CEP64_04305), as in step 7 of module M00004.
(10) From the product of step 8: Sedoheptulose 1,7-bisphosphate <=> Sedoheptulose 7-phosphate. Reaction R01845. No gene is listed for this step.
(11) Sedoheptulose 7-phosphate + D-Glyceraldehyde 3-phosphate <=> D-Ribose 5-phosphate + D-Xylulose 5-phosphate. Reaction R01641 (tkt), as in step 6 of module M00004.
(12) D-Ribose 5-phosphate <=> D-Ribulose 5-phosphate. Reaction R01056 (CEP64_10710, rpiB), as in step 5 of module M00004.
(13) From the product of step 11: D-Xylulose 5-phosphate <=> D-Ribulose 5-phosphate. Reaction R01529 (CEP64_07420), as in step 4 of module M00004.
(14) D-Ribulose 5-phosphate <=> D-Ribulose 1,5-bisphosphate. Reaction R01523. No gene is listed for this step.

[Reductive citrate cycle (Arnon-Buchanan cycle) (module M00173, partly present)]
(1) Acetyl-CoA <=> Pyruvate. 2 Reduced ferredoxin + Acetyl-CoA + CO2 + 2 H+ <=> 2 Oxidized ferredoxin + Pyruvate + CoA (R01196, EC 1.2.7.11). Catalysed by 2-oxoglutarate/2-oxoacid ferredoxin oxidoreductase subunit alpha: CEP64_06910; 2-oxoglutarate/2-oxoacid ferredoxin oxidoreductase subunit beta: CEP64_06905.
(2) Pyruvate <=> Phosphoenolpyruvate. Reaction R00199 or R00206. No gene is listed for this step.
(3) Phosphoenolpyruvate <=> Oxaloacetate. Reaction R00345. No gene is listed for this step.
Alternative to steps 2-3: Pyruvate <=> Oxaloacetate. ATP + Pyruvate + HCO3- <=> ADP + Orthophosphate + Oxaloacetate (R00344, EC 6.4.1.1). Catalysed by pyruvate carboxylase: CEP64_07925.
(4) Oxaloacetate <=> (S)-Malate. (S)-Malate + NAD+ <=> Oxaloacetate + NADH + H+ (R00342, EC 1.1.1.37). Catalysed by malate dehydrogenase: mdh (CEP64_04835).
(5) (S)-Malate <=> Fumarate. (S)-Malate <=> Fumarate + H2O (R01082, EC 4.2.1.2). Catalysed by fumarate hydratase, class II: fumC (CEP64_04025).
(6) Fumarate <=> Succinate. Quinone + Succinate <=> Hydroquinone + Fumarate (R02164, EC 1.3.5.1). Catalysed by succinate dehydrogenase flavoprotein subunit: CEP64_07760; succinate dehydrogenase iron-sulfur subunit: CEP64_07755; succinate dehydrogenase cytochrome b subunit: CEP64_07765.
(7) Succinate <=> Succinyl-CoA. ATP + Succinate + CoA <=> ADP + Orthophosphate + Succinyl-CoA (R00405, EC 6.2.1.5). Catalysed by succinyl-CoA synthetase alpha subunit: CEP64_07265; succinyl-CoA synthetase beta subunit: CEP64_07270.
(8) Succinyl-CoA <=> 2-Oxoglutarate. 2 Reduced ferredoxin + Succinyl-CoA + CO2 + 2 H+ <=> 2 Oxidized ferredoxin + 2-Oxoglutarate + CoA (R01197, EC 1.2.7.11, 1.2.7.3). Catalysed by 2-oxoglutarate/2-oxoacid ferredoxin oxidoreductase subunit alpha: CEP64_06910; 2-oxoglutarate/2-oxoacid ferredoxin oxidoreductase subunit beta: CEP64_06905.
(9) 2-Oxoglutarate <=> Isocitrate. Isocitrate + NADP+ <=> 2-Oxoglutarate + CO2 + NADPH + H+ (R00267, EC 1.1.1.42). Catalysed by isocitrate dehydrogenase: CEP64_04830.
(10) Isocitrate <=> cis-Aconitate. Isocitrate <=> cis-Aconitate + H2O (R01900, EC 4.2.1.3). Catalysed by aconitate hydratase: acnA (CEP64_06605).
(11) cis-Aconitate <=> Citrate. Citrate <=> cis-Aconitate + H2O (R01325, EC 4.2.1.3). Catalysed by aconitate hydratase: acnA.
(12) Citrate <=> (3S)-Citryl-CoA. Reaction R01322. No gene is listed for this step.
(13) (3S)-Citryl-CoA <=> Oxaloacetate + Acetyl-CoA. Reaction R00354. No gene is listed for this step.

[Semi-phosphorylative Entner-Doudoroff pathway, gluconate => glycerate-3P (module M00308, partly present)]
(1) D-Gluconic acid <=> 2-Dehydro-3-deoxy-D-gluconate. Reaction R01538. No gene is listed for this step.
(2) 2-Dehydro-3-deoxy-D-gluconate <=> 2-Dehydro-3-deoxy-6-phospho-D-gluconate. ATP + 2-Dehydro-3-deoxy-D-gluconate <=> ADP + 2-Dehydro-3-deoxy-6-phospho-D-gluconate (R01541, EC 2.7.1.45). Catalysed by 2-dehydro-3-deoxygluconokinase: CEP64_08210, CEP64_09135, CEP64_11090.
(3) 2-Dehydro-3-deoxy-6-phospho-D-gluconate <=> D-Glyceraldehyde 3-phosphate + Pyruvate (R05605, EC 4.1.2.14). Catalysed by 2-dehydro-3-deoxyphosphogluconate aldolase / (4S)-4-hydroxy-2-oxoglutarate aldolase: CEP64_09130, CEP64_11095.
(4) D-Glyceraldehyde 3-phosphate <=> 3-Phospho-D-glyceroyl phosphate. Reaction R01061 (gap, CEP64_04865), as in step 3 of module M00165. Alternatively: Reaction R01063 (CEP64_04865), as in step 3 of module M00165.
(5) 3-Phospho-D-glyceroyl phosphate <=> 3-Phospho-D-glycerate. Reaction R01512 (pgk), as in step 2 of module M00165.

[Methylcitrate cycle (module M00982, partly present)]
(1) Oxaloacetate + Propanoyl-CoA <=> 2-Methylcitrate. 2-Methylcitrate + CoA <=> Propanoyl-CoA + Oxaloacetate + H2O (R00931, EC 2.3.3.5). Catalysed by 2-methylcitrate synthase: CEP64_04825.
(2) 2-Methylcitrate <=> 2-Methyl-trans-aconitate. Reaction R11263. No gene is listed for this step.
(3) 2-Methyl-trans-aconitate <=> (Z)-But-2-ene-1,2,3-tricarboxylate. Reaction R11264. No gene is listed for this step.
(4) (Z)-But-2-ene-1,2,3-tricarboxylate <=> (2S,3R)-3-Hydroxybutane-1,2,3-tricarboxylate. (2S,3R)-3-Hydroxybutane-1,2,3-tricarboxylate <=> (Z)-But-2-ene-1,2,3-tricarboxylate + H2O (R04425, EC 4.2.1.99). Catalysed by aconitate hydratase A / 2-methylisocitrate dehydratase: acnA.
(5) (2S,3R)-3-Hydroxybutane-1,2,3-tricarboxylate <=> Succinate. Reaction R00409. No gene is listed for this step.
(6) Succinate <=> Fumarate. Reaction R02164 (CEP64_07760, CEP64_07755, CEP64_07765), as in step 6 of module M00173.
(7) Fumarate <=> (S)-Malate. Reaction R01082 (fumC), as in step 5 of module M00173.
(8) (S)-Malate <=> Oxaloacetate. Reaction R00342 (mdh), as in step 4 of module M00173. Alternatively: (S)-Malate + Quinone <=> Oxaloacetate + Hydroquinone (R00361, EC 1.1.5.4). Catalysed by malate dehydrogenase (quinone): mqo (CEP64_00175), mqo (CEP64_06520).

[Assimilatory nitrate reduction, nitrate => ammonia (module M00531, partly present)]
(1) Nitrate <=> Nitrite. Nitrite + Acceptor + H2O <=> Nitrate + Reduced acceptor (R00798, EC 1.7.99.-). Catalysed by nitrate reductase / nitrite oxidoreductase, alpha subunit: CEP64_02085; nitrate reductase / nitrite oxidoreductase, beta subunit: narH (CEP64_02090); nitrate reductase gamma subunit: narI (CEP64_02100).
(2) Nitrite <=> Ammonia. Ammonia + 3 NAD+ + 2 H2O <=> Nitrite + 3 NADH + 3 H+ (R00787, EC 1.7.1.4). Catalysed by nitrite reductase [NAD(P)H] small subunit: nirD (CEP64_13110); nitrite reductase [NAD(P)H] large subunit: CEP64_13115. Alternatively: Ammonia + 3 NADP+ + 2 H2O <=> Nitrite + 3 NADPH + 3 H+ (R00789, EC 1.7.1.4). Catalysed by nitrite reductase [NAD(P)H] small subunit: nirD; nitrite reductase [NAD(P)H] large subunit: CEP64_13115.

[Further reactions]
Acetyl-CoA <=> Malonyl-CoA. ATP + Acetyl-CoA + HCO3- <=> ADP + Orthophosphate + Malonyl-CoA (R00742, EC 6.4.1.2). Catalysed by acetyl-CoA carboxylase, biotin carboxylase subunit: accC (CEP64_05240), accC (CEP64_05680); acetyl-CoA carboxylase carboxyl transferase subunit alpha: CEP64_04805; acetyl-CoA carboxylase carboxyl transferase subunit beta: CEP64_04800; acetyl-CoA carboxylase biotin carboxyl carrier protein: CEP64_05235, accB (CEP64_05675).
Crotonoyl-CoA <=> (S)-3-Hydroxybutanoyl-CoA. (S)-3-Hydroxybutanoyl-CoA <=> Crotonoyl-CoA + H2O (R03026, EC 4.2.1.17). Catalysed by enoyl-CoA hydratase: CEP64_07780.
(S)-3-Hydroxybutanoyl-CoA <=> Acetoacetyl-CoA. (S)-3-Hydroxybutanoyl-CoA + NAD+ <=> Acetoacetyl-CoA + NADH + H+ (R01975, EC 1.1.1.35). Catalysed by 3-hydroxyacyl-CoA dehydrogenase: CEP64_00195.
Acetoacetyl-CoA <=> Acetyl-CoA. 2 Acetyl-CoA <=> CoA + Acetoacetyl-CoA (R00238, EC 2.3.1.16, 2.3.1.9). Catalysed by acetyl-CoA C-acetyltransferase: CEP64_08400, CEP64_13565; acetyl-CoA acyltransferase: CEP64_00200.
Catechol <=> 2-Hydroxymuconate semialdehyde. Catechol + Oxygen <=> 2-Hydroxymuconate semialdehyde (R00816, EC 1.13.11.2). Catalysed by catechol 2,3-dioxygenase: CEP64_01530.
2-Hydroxymuconate <=> gamma-Oxalocrotonate (R03966, EC 5.3.2.6). Catalysed by 4-oxalocrotonate tautomerase: CEP64_06530.
4-Methylcatechol <=> 2-Hydroxy-5-methyl-cis,cis-muconic semialdehyde. 4-Methylcatechol + Oxygen <=> 2-Hydroxy-5-methyl-cis,cis-muconic semialdehyde (R05295, EC 1.13.11.2). Catalysed by catechol 2,3-dioxygenase: CEP64_01530.
2-Hydroxy-5-methyl-cis,cis-muconate <=> 2-Oxo-5-methyl-cis-muconate (R05389, EC 5.3.2.6). Catalysed by 4-oxalocrotonate tautomerase: CEP64_06530.
Oxaloacetate + Acetyl-CoA <=> Citrate. Citrate + CoA <=> Acetyl-CoA + H2O + Oxaloacetate (R00351, EC 2.3.3.1, 2.3.3.5). Catalysed by citrate synthase: CEP64_04825.
Isocitrate <=> Oxalosuccinate. Isocitrate + NADP+ <=> Oxalosuccinate + NADPH + H+ (R01899, EC 1.1.1.42). Catalysed by isocitrate dehydrogenase: CEP64_04830.
Oxalosuccinate <=> 2-Oxoglutarate. Oxalosuccinate <=> 2-Oxoglutarate + CO2 (R00268, EC 1.1.1.42). Catalysed by isocitrate dehydrogenase: CEP64_04830.
2-Oxoglutarate <=> L-Glutamate. L-Glutamate + NADP+ + H2O <=> 2-Oxoglutarate + Ammonia + NADPH + H+ (R00248, EC 1.4.1.13). Catalysed by glutamate synthase (NADPH) large chain: CEP64_12080; glutamate synthase (NADPH) small chain: CEP64_12075.
5-Aminopentanoate <=> 5-Oxopentanoate. 5-Aminopentanoate + 2-Oxoglutarate <=> 5-Oxopentanoate + L-Glutamate (R02274, EC 2.6.1.48). Catalysed by 4-aminobutyrate aminotransferase / (S)-3-amino-2-methylpropionate transaminase / 5-aminovalerate transaminase: CEP64_10965.
5-Oxopentanoate <=> Glutarate. 5-Oxopentanoate + NAD+ + H2O <=> Glutarate + NADH + H+ (R02401, EC 1.2.1.20). Catalysed by succinate-semialdehyde dehydrogenase / glutarate-semialdehyde dehydrogenase: CEP64_04275, CEP64_10955.
Glutaryl-CoA <=> Crotonoyl-CoA. Glutaryl-CoA + Electron-transferring flavoprotein <=> Crotonoyl-CoA + Reduced electron-transferring flavoprotein + CO2 (R02488, EC 1.3.8.6). Catalysed by glutaryl-CoA dehydrogenase: CEP64_00190.
Glycine <=> L-Serine. 5,10-Methylenetetrahydrofolate + Glycine + H2O <=> Tetrahydrofolate + L-Serine (R00945, EC 2.1.2.1). Catalysed by glycine hydroxymethyltransferase: CEP64_02815.
Hydroxypyruvate <=> D-Glycerate. D-Glycerate + NAD+ <=> Hydroxypyruvate + NADH + H+ (R01388, EC 1.1.1.26). Catalysed by glyoxylate reductase: CEP64_09040.
D-Glycerate <=> 2-Phospho-D-glycerate. D-Glycerate + ATP <=> 2-Phospho-D-glycerate + ADP (R08572, EC 2.7.1.165). Catalysed by glycerate 2-kinase: CEP64_06500, CEP64_09710.
2-Phospho-D-glycerate <=> Phosphoenolpyruvate. 2-Phospho-D-glycerate <=> Phosphoenolpyruvate + H2O (R00658, EC 4.2.1.11). Catalysed by enolase 1/2/3: CEP64_09525.
3-Oxoadipyl-CoA <=> Succinyl-CoA. Succinyl-CoA + Acetyl-CoA <=> CoA + 3-Oxoadipyl-CoA (R00829, EC 2.3.1.16). Catalysed by acetyl-CoA acyltransferase: CEP64_00200.
Acetate <=> Acetyl-CoA. ATP + Acetate + CoA <=> AMP + Diphosphate + Acetyl-CoA (R00235, EC 6.2.1.1). Catalysed by acetyl-CoA synthetase: CEP64_00205, CEP64_04610.
Formate + Tetrahydrofolate <=> 10-Formyltetrahydrofolate. Tetrahydrofolate + Formate + ATP <=> ADP + Orthophosphate + 10-Formyltetrahydrofolate (R00943, EC 6.3.4.3). Catalysed by formate--tetrahydrofolate ligase: CEP64_04615.
10-Formyltetrahydrofolate <=> 5,10-Methenyltetrahydrofolate. 5,10-Methenyltetrahydrofolate + H2O <=> 10-Formyltetrahydrofolate + H+ (R01655, EC 3.5.4.9). Catalysed by methylenetetrahydrofolate dehydrogenase (NADP+) / methenyltetrahydrofolate cyclohydrolase: CEP64_08195.
5,10-Methenyltetrahydrofolate <=> 5,10-Methylenetetrahydrofolate. 5,10-Methylenetetrahydrofolate + NADP+ <=> 5,10-Methenyltetrahydrofolate + NADPH (R01220, EC 1.5.1.5). Catalysed by methylenetetrahydrofolate dehydrogenase (NADP+) / methenyltetrahydrofolate cyclohydrolase: CEP64_08195.
5,10-Methylenetetrahydrofolate <=> 5-Methyltetrahydrofolate. 5-Methyltetrahydrofolate + NAD+ <=> 5,10-Methylenetetrahydrofolate + NADH + H+ (R07168, EC 1.5.1.54). Catalysed by methionine synthase / methylenetetrahydrofolate reductase (NADH): CEP64_12470.
(2R)-3-Sulfolactate <=> 3-Sulfopyruvate. (2R)-3-Sulfolactate + NAD+ <=> 3-Sulfopyruvate + NADH + H+ (R07136, EC 1.1.1.37). Catalysed by malate dehydrogenase: mdh.
D-Galactonate <=> 2-Dehydro-3-deoxy-D-galactonate. D-Galactonate <=> 2-Dehydro-3-deoxy-D-galactonate + H2O (R03033, EC 4.2.1.6). Catalysed by galactonate dehydratase: CEP64_09125.
L-Aspartate <=> 4-Phospho-L-aspartate. ATP + L-Aspartate <=> ADP + 4-Phospho-L-aspartate (R00480, EC 2.7.2.4). Catalysed by aspartate kinase: CEP64_06340, CEP64_06730.
4-Phospho-L-aspartate <=> L-Aspartate 4-semialdehyde. L-Aspartate 4-semialdehyde + Orthophosphate + NADP+ <=> 4-Phospho-L-aspartate + NADPH + H+ (R02291, EC 1.2.1.11). Catalysed by aspartate-semialdehyde dehydrogenase: CEP64_06335.
Ascorbate <=> L-Ascorbate 6-phosphate. Protein N(pi)-phospho-L-histidine + Ascorbate <=> Protein histidine + L-Ascorbate 6-phosphate (R07671, EC 2.7.1.194). Catalysed by ascorbate PTS system EIIA or EIIAB component: CEP64_10730; ascorbate PTS system EIIB component: CEP64_01130, CEP64_10725; ascorbate PTS system EIIC component: CEP64_01135, CEP64_10720.
L-Ribulose 5-phosphate <=> D-Xylulose 5-phosphate (R05850, EC 5.1.3.4). Catalysed by L-ribulose-5-phosphate 4-epimerase: araD (CEP64_12950).
D-Galacturonate <=> D-Tagaturonate (R01983, EC 5.3.1.12). Catalysed by glucuronate isomerase: CEP64_03960.
3-Oxopropanoate <=> Acetyl-CoA. 3-Oxopropanoate + CoA + NAD+ <=> Acetyl-CoA + CO2 + NADH + H+ (R00705, EC 1.2.1.18, 1.2.1.27). Catalysed by malonate-semialdehyde dehydrogenase (acetylating) / methylmalonate-semialdehyde dehydrogenase: mmsA (CEP64_10860).
3-Oxopropanoate <=> Acetyl-CoA. 3-Oxopropanoate + CoA + NADP+ <=> Acetyl-CoA + CO2 + NADPH + H+ (R00706, EC 1.2.1.18). Catalysed by malonate-semialdehyde dehydrogenase (acetylating) / methylmalonate-semialdehyde dehydrogenase: mmsA.
Oxaloacetate <=> Phosphoenolpyruvate. ATP + Oxaloacetate <=> ADP + Phosphoenolpyruvate + CO2 (R00341, EC 4.1.1.49). Catalysed by phosphoenolpyruvate carboxykinase (ATP): pckA (CEP64_04260).
2-Oxo-2,3-dihydrofuran-5-acetate <=> 3-Oxoadipate. 2-Oxo-2,3-dihydrofuran-5-acetate + H2O <=> 3-Oxoadipate (R02991, EC 3.1.1.24). Catalysed by 3-oxoadipate enol-lactonase: CEP64_11260.
